palmitate biosynthesis I (type I fatty acid synthase) in an organism or community that the file does not name
Subsystem of Caccovivens_sp944383685_corn_gapFilled_adapted (ParkinsonLab/Chicken_microbiome), a genome-scale metabolic model of an organism or community that the file does not name. It holds 40 reactions and 2 genes.

1. Butyryl-[acyl-carrier protein]:malonyl-CoA C-acyltransferase(decarboxylating, oxoacyl- and enoyl-reducing), EC 2.3.1.85, 2.3.1.86
   H+ + NADH + But-2-enoyl-[acyl-carrier protein] → NAD + Butyryl-ACP  (cytosol)
   Genes: k141_49_1975_599

2. butyryl-[acyl-carrier protein]:malonyl-[acyl-carrier-protein] C-acyltransferase (decarboxylating), EC 2.3.1.85, 2.3.1.86
   H+ + Butyryl-ACP + Malonyl-acyl-carrierprotein- → CO2 + 3-Oxohexanoyl-[acp] + ACP  (cytosol)
   Genes: k141_49_1975_599

3. (3R)-3-Hydroxyhexanoyl-[acyl-carrier-protein]:NADP+ oxidoreductase, EC 2.3.1.85, 2.3.1.86
   NADP + D-3-Hydroxyhexanoyl-[acp] ⇌ H+ + NADPH + 3-Oxohexanoyl-[acp]  (cytosol)
   Genes: k141_49_1975_599

4. acetyl-CoA:[acyl-carrier-protein] S-acetyltransferase, EC 2.3.1.85, 2.3.1.86
   Acetyl-CoA + ACP ⇌ CoA + Acetyl-ACP  (cytosol)
   Genes: k141_49_1975_599

5. Acyl-[acyl-carrier-protein]:malonyl-[acyl-carrier-protein] C-acyltransferase (decarboxylating), EC 2.3.1.85, 2.3.1.86
   H+ + Malonyl-acyl-carrierprotein- + Acetyl-ACP → CO2 + Acetoacetyl-ACP + ACP  (cytosol)
   Genes: k141_49_1975_599

6. (3R)-3-Hydroxybutanoyl-[acyl-carrier protein]:NADP+ oxidoreductase, EC 2.3.1.85, 2.3.1.86
   NADP + (R)-3-Hydroxybutanoyl-[acyl-carrier protein] ⇌ H+ + NADPH + Acetoacetyl-ACP  (cytosol)
   Genes: k141_49_1975_599

7. Malonyl-CoA:[acyl-carrier-protein] S-malonyltransferase, EC 2.3.1.85, 2.3.1.86
   Malonyl-CoA + ACP → CoA + Malonyl-acyl-carrierprotein-  (cytosol)
   Genes: k141_49_1975_599

8. Octanoyl-[acyl-carrier protein]:malonyl-[acyl-carrier-protein] C-acyltransferase (decarboxylating), EC 2.3.1.85, 2.3.1.86
   H+ + Octanoyl-ACP + Malonyl-acyl-carrierprotein- → CO2 + 3-oxodecanoyl-acp + ACP  (cytosol)
   Genes: k141_49_1975_599

9. (3R)-3-Hydroxydecanoyl-[acyl-carrier-protein]:NADP+ oxidoreductase, EC 2.3.1.85, 2.3.1.86
   H+ + NADPH + 3-oxodecanoyl-acp → NADP + (R)-3-Hydroxydecanoyl-[acyl-carrier protein]  (cytosol)
   Genes: k141_49_1975_599

10. (3R)-3-Hydroxybutanoyl-[acyl-carrier-protein] hydro-lyase, EC 2.3.1.85, 2.3.1.86
   (R)-3-Hydroxydecanoyl-[acyl-carrier protein] ⇌ H2O + (2E)-Decenoyl-[acp]  (cytosol)
   Genes: k141_49_1975_599

11. Decanoyl-[acyl-carrier protein]:malonyl-CoA C-acyltransferase(decarboxylating, oxoacyl- and enoyl-reducing), EC 2.3.1.85, 2.3.1.86
   H+ + NADH + (2E)-Decenoyl-[acp] → NAD + Decanoyl-ACP  (cytosol)
   Genes: k141_49_1975_599

12. Decanoyl-[acyl-carrier protein]:malonyl-[acyl-carrier-protein] C-acyltransferase (decarboxylating), EC 2.3.1.85, 2.3.1.86
   H+ + Decanoyl-ACP + Malonyl-acyl-carrierprotein- → CO2 + 3-oxododecanoyl-acp + ACP  (cytosol)
   Genes: k141_49_1975_599

13. (3R)-3-Hydroxydodecanoyl-[acyl-carrier-protein]:NADP+ oxidoreductase, EC 2.3.1.85, 2.3.1.86
   NADP + D-3-Hydroxydodecanoyl-[acp] ⇌ H+ + NADPH + 3-oxododecanoyl-acp  (cytosol)
   Genes: k141_49_1975_599

14. fatty-acyl-ACP hydrolase, EC 3.1.2.14
   H2O + Decanoyl-ACP → H+ + ACP + Decanoate  (cytosol)

15. Decanoyl-[acyl-carrier protein]:malonyl-CoA C-acyltransferase(decarboxylating, oxoacyl- and enoyl-reducing and thioester-hydrolysing), EC 2.3.1.86, 2.3.1.85
   H+ + NADPH + (2E)-Decenoyl-[acp] → NADP + Decanoyl-ACP  (cytosol)
   Genes: k141_49_1975_599

16. Tetradecanoyl-[acyl-carrier protein]:malonyl-[acyl-carrier-protein] C-acyltransferase (decarboxylating), EC 2.3.1.85, 2.3.1.86
   H+ + Myristoyl-ACP + Malonyl-acyl-carrierprotein- → CO2 + 3-oxohexadecanoyl-acp + ACP  (cytosol)
   Genes: k141_49_1975_599

17. (3R)-3-Hydroxypalmitoyl-[acyl-carrier-protein]:NADP+ oxidoreductase, EC 2.3.1.85, 2.3.1.86
   NADP + R-3-hydroxypalmitoyl-acyl-carrierprotein- ⇌ H+ + NADPH + 3-oxohexadecanoyl-acp  (cytosol)
   Genes: k141_49_1975_599

18. dodecanoyl-[acyl-carrier-protein]:malonyl-[acyl-carrier-protein] C-acyltransferase (decarboxylating), EC 2.3.1.85, 2.3.1.86
   H+ + Dodecanoyl-ACP + Malonyl-acyl-carrierprotein- → CO2 + 3-oxotetradecanoyl-acp + ACP  (cytosol)
   Genes: k141_49_1975_599

19. (3R)-3-Hydroxytetradecanoyl-[acyl-carrier-protein]:NADP+ oxidoreductase, EC 2.3.1.85, 2.3.1.86
   NADP + HMA ⇌ H+ + NADPH + 3-oxotetradecanoyl-acp  (cytosol)
   Genes: k141_49_1975_599

20. hexanoyl-[acyl-carrier protein]:malonyl-[acyl-carrier-protein] C-acyltransferase (decarboxylating), EC 2.3.1.85, 2.3.1.86
   H+ + Hexanoyl-ACP + Malonyl-acyl-carrierprotein- → CO2 + 3-oxooctanoyl-acp + ACP  (cytosol)
   Genes: k141_49_1975_599

21. (3R)-3-Hydroxyoctanoyl-[acyl-carrier-protein]:NADP+ oxidoreductase, EC 2.3.1.85, 2.3.1.86
   NADP + (R)-3-Hydroxyoctanoyl-[acyl-carrier protein] ⇌ H+ + NADPH + 3-oxooctanoyl-acp  (cytosol)
   Genes: k141_49_1975_599

22. Dodecanoyl-[acyl-carrier protein]:malonyl-CoA C-acyltransferase(decarboxylating, oxoacyl- and enoyl-reducing), EC 2.3.1.85, 2.3.1.86
   H+ + NADH + (2E)-Dodecenoyl-[acp] → NAD + Dodecanoyl-ACP  (cytosol)
   Genes: k141_49_1975_599

23. Dodecanoyl-[acyl-carrier-protein] hydrolase, EC 3.1.2.21
   H2O + Dodecanoyl-ACP → H+ + ACP + ddca  (cytosol)
   Genes: k141_157_2031_31

24. (3R)-3-Hydroxybutanoyl-[acyl-carrier-protein] hydro-lyase, EC 2.3.1.85, 2.3.1.86
   D-3-Hydroxyhexanoyl-[acp] ⇌ H2O + (2E)-Hexenoyl-[acp]  (cytosol)
   Genes: k141_49_1975_599

25. Hexanoyl-[acyl-carrier protein]:malonyl-CoA C-acyltransferase(decarboxylating, oxoacyl- and enoyl-reducing), EC 2.3.1.85, 2.3.1.86
   H+ + NADH + (2E)-Hexenoyl-[acp] → NAD + Hexanoyl-ACP  (cytosol)
   Genes: k141_49_1975_599

26. Hexanoyl-[acyl-carrier protein]:oxoacyl- and enoyl-reducing and thioester-hydrolysing), EC 2.3.1.86, 2.3.1.85
   H+ + NADPH + (2E)-Hexenoyl-[acp] → NADP + Hexanoyl-ACP  (cytosol)
   Genes: k141_49_1975_599

27. (3R)-3-Hydroxypalmitoyl-[acyl-carrier-protein] hydro-lyase, EC 2.3.1.85, 2.3.1.86
   R-3-hydroxypalmitoyl-acyl-carrierprotein- ⇌ H2O + (2E)-Hexadecenoyl-[acp]  (cytosol)
   Genes: k141_49_1975_599

28. Hexadecanoyl-[acyl-carrier protein]:malonyl-CoA C-acyltransferase(decarboxylating, oxoacyl- and enoyl-reducing), EC 2.3.1.85, 2.3.1.86
   H+ + NADH + (2E)-Hexadecenoyl-[acp] → NAD + hexadecanoyl-acp  (cytosol)
   Genes: k141_49_1975_599

29. Hexadecanoyl-[acyl-carrier protein:malonyl-CoA C-acyltransferase(decarboxylating, oxoacyl- and enoyl-reducing and thioester-hydrolysing), EC 2.3.1.86, 2.3.1.85
   H+ + NADPH + (2E)-Hexadecenoyl-[acp] → NADP + hexadecanoyl-acp  (cytosol)
   Genes: k141_49_1975_599

30. (3R)-3-Hydroxybutanoyl-[acyl-carrier-protein] hydro-lyase, EC 2.3.1.85, 2.3.1.86
   (R)-3-Hydroxyoctanoyl-[acyl-carrier protein] → H2O + (2E)-Octenoyl-[acp]  (cytosol)
   Genes: k141_49_1975_599

31. Octanoyl-[acyl-carrier protein]:malonyl-CoA C-acyltransferase(decarboxylating, oxoacyl- and enoyl-reducing), EC 2.3.1.85, 2.3.1.86
   H+ + NADH + (2E)-Octenoyl-[acp] → NAD + Octanoyl-ACP  (cytosol)
   Genes: k141_49_1975_599

32. fatty-acyl-ACP hydrolase, EC 3.1.2.14
   H2O + Octanoyl-ACP → H+ + ACP + octanoate  (cytosol)

33. Octanoyl-[acyl-carrier protein]:malonyl-CoA C-acyltransferase(decarboxylating, oxoacyl- and enoyl-reducing and thioester-hydrolysing), EC 2.3.1.86, 2.3.1.85
   H+ + NADPH + (2E)-Octenoyl-[acp] → NADP + Octanoyl-ACP  (cytosol)
   Genes: k141_49_1975_599

34. (3R)-3-Hydroxypalmitoyl-[acyl-carrier-protein] hydro-lyase, EC 2.3.1.85, 2.3.1.86
   HMA ⇌ H2O + (2E)-Tetradecenoyl-[acp]  (cytosol)
   Genes: k141_49_1975_599

35. Tetradecanoyl-[acyl-carrier protein]:malonyl-CoA C-acyltransferase(decarboxylating, oxoacyl- and enoyl-reducing), EC 2.3.1.85, 2.3.1.86
   H+ + NADH + (2E)-Tetradecenoyl-[acp] → NAD + Myristoyl-ACP  (cytosol)
   Genes: k141_49_1975_599

36. fatty-acyl-ACP hydrolase, EC 3.1.2.14
   H2O + Myristoyl-ACP → H+ + ACP + Myristic acid  (cytosol)

37. Tetradecanoyl-[acyl-carrier protein]:malonyl-CoA C-acyltransferase(decarboxylating, oxoacyl- and enoyl-reducing and thioester-hydrolysing), EC 2.3.1.86, 2.3.1.85
   H+ + NADPH + (2E)-Tetradecenoyl-[acp] → NADP + Myristoyl-ACP  (cytosol)
   Genes: k141_49_1975_599

38. Dodecanoyl-[acyl-carrier protein]: malonyl-CoA C-acyltransferase(decarboxylating, oxoacyl- and enoyl-reducing and thioester-hydrolysing), EC 2.3.1.86, 2.3.1.85
   H+ + NADPH + (2E)-Dodecenoyl-[acp] → NADP + Dodecanoyl-ACP  (cytosol)
   Genes: k141_49_1975_599

39. fatty-acyl-ACP hydrolase, EC 3.1.2.14
   H2O + Octadecanoyl-ACP → H+ + ACP + ocdca  (cytosol)

40. RXN-9548, EC 3.1.2.14
   H2O + Stearoyl-[acyl-carrier protein] → H+ + ACP + ocdca  (cytosol)

Genes: k141_49_1975_599, k141_157_2031_31